# Streptomycin biosynthesis - Aggregatibacter actinomycetemcomitans D7S-1
KEGG pathway aan00521
Organism: Aggregatibacter actinomycetemcomitans D7S-1 (Prokaryotes > Bacteria > other Gammaproteobacteria > Aggregatibacter)
The steps and any description are KEGG's general ones. This genome's genes are matched to them by orthology.
Class: Metabolism > Biosynthesis of other secondary metabolites

Reactions
* dTDP-glucose => dTDP-4-oxo-6-deoxy-D-glucose. dTDP-glucose <=> dTDP-4-oxo-6-deoxy-D-glucose + H2O (R06513, EC 4.2.1.46). Catalysed by dTDP-glucose 4,6-dehydratase: D7S_02203.
* 1D-myo-Inositol 3-phosphate => myo-Inositol. 1D-myo-Inositol 3-phosphate + H2O <=> myo-Inositol + Orthophosphate (R01187, EC 3.1.3.25). Catalysed by myo-inositol-1(or 4)-monophosphatase: D7S_00287, D7S_00701.
* myo-Inositol => 2,4,6/3,5-Pentahydroxycyclohexanone. myo-Inositol + NAD+ <=> 2,4,6/3,5-Pentahydroxycyclohexanone + NADH + H+ (R01183, EC 1.1.1.18). Catalysed by myo-inositol 2-dehydrogenase / D-chiro-inositol 1-dehydrogenase: D7S_00598.
